One subsystem of lane122s000517_bin.2.s (franciscozorrilla/soil_auxo), a genome-scale metabolic model of an organism or community that the file does not name: 86 reactions and 12 genes.
The model file names no subsystems; reactions are grouped by the subsystem or pathway that their identifiers have in BiGG, VMH, KEGG or MetaCyc, so a group may be only a fragment of its pathway.

1. 2 acyl acyl carrier protein glycerophospho glycerol acyltransferase  n C160
   2-Acyl-sn-glycero-3-phosphoethanolamine (n-C16:1) + Cis-hexadec-9-enoyl-[acyl-carrier protein] (n-C16:1) → Acyl carrier protein + Phosphatidylethanolamine (dihexadec-9enoyl, n-C16:1)  (cytosol)

2. 2-acyl-glycerophospho-ethanolamine acyltransferase (n-C14:1)
   2-Acyl-sn-glycero-3-phosphoethanolamine (n-C14:1) + ATP + Tetradecenoate (n-C14:1) → AMP + Phosphatidylethanolamine (ditetradec-7-enoyl, n-C14:1) + Diphosphate  (cytosol)
   MetaNetX MNXR94759

3. Acyl-(acyl carrier protein):phosphate acyltransferase (C12:0)
   Dodecanoyl-ACP (n-C12:0ACP) + H+ + Phosphate → Acyl carrier protein + Dodecanoly-phosphate (n-C12:0)  (cytosol)
   Genes: NODE_2_length_1032879_cov_67_235151_998 or (NODE_2_length_1032879_cov_67_235151_880 and NODE_2_length_1032879_cov_67_235151_998)
   MetaNetX MNXR95395

4. Acyl-phosphate:glycerol-3-phosphate acyltransferase (C12:0)
   Dodecanoly-phosphate (n-C12:0) + Glycerol 3-phosphate → 1-dodecanoyl-sn-glycerol 3-phosphate + H+ + Phosphate  (cytosol)
   Genes: NODE_11_length_168147_cov_65_970560_114
   MetaNetX MNXR95869

5. 1-tetradecanoyl-sn-glycerol 3-phosphate O-acyltransferase (n-C12:0), EC 2.3.1.51
   1-dodecanoyl-sn-glycerol 3-phosphate + Dodecanoyl-ACP (n-C12:0ACP) → Acyl carrier protein + 1,2-didodecanoyl-sn-glycerol 3-phosphate  (cytosol)
   Genes: NODE_5_length_259287_cov_74_173797_113
   MetaNetX MNXR95558

6. CDP-diacylglycerol synthetase (n-C12:0), EC 2.7.7.41
   CTP + H+ + 1,2-didodecanoyl-sn-glycerol 3-phosphate → CDP-1,2-didodecanoylglycerol + Diphosphate  (cytosol)
   Genes: NODE_1_length_1116566_cov_69_660755_888 or NODE_3_length_535784_cov_72_801100_465
   MetaNetX MNXR97154

7. Phosphatidylglycerol synthase (n-C12:0), EC 2.7.8.5
   CDP-1,2-didodecanoylglycerol + Glycerol 3-phosphate → CMP + H+ + Phosphatidylglycerophosphate (didodecanoyl, n-C12:0)  (cytosol)
   Genes: NODE_2_length_1032879_cov_67_235151_905 or NODE_2_length_1032879_cov_67_235151_918
   MetaNetX MNXR102589

8. Phosphatidylglycerol phosphate phosphatase (n-C14:0), EC 3.1.3.27
   H2O + Phosphatidylglycerophosphate (didodecanoyl, n-C12:0) → Phosphatidylglycerol (didodecanoyl, n-C12:0) + Phosphate  (cytosol)
   MetaNetX MNXR102560

9. Phosphatidylserine syntase (n-C12:0), EC 2.7.8.8
   CDP-1,2-didodecanoylglycerol + L-Serine → CMP + H+ + Phosphatidylserine (didodecanoyl, n-C12:0)  (cytosol)
   MetaNetX MNXR103266

10. Phosphatidylserine decarboxylase (n-C12:0), EC 4.1.1.65
   H+ + Phosphatidylserine (didodecanoyl, n-C12:0) → CO2 + Phosphatidylethanolamine (didodecanoyl, n-C12:0)  (cytosol)
   MetaNetX MNXR103229

11. Acyl-(acyl carrier protein):phosphate acyltransferase (C14:1)
   H+ + Phosphate + Cis-tetradec-7-enoyl-[acyl-carrier protein] (n-C14:1) → Acyl carrier protein + Tetradecanoyl-phosphate (n-C14:1)  (cytosol)
   Genes: NODE_2_length_1032879_cov_67_235151_998 or (NODE_2_length_1032879_cov_67_235151_880 and NODE_2_length_1032879_cov_67_235151_998)
   MetaNetX MNXR95397

12. Acyl-phosphate:glycerol-3-phosphate acyltransferase (C14:1)
   Glycerol 3-phosphate + Tetradecanoyl-phosphate (n-C14:1) → 1-tetradec-7-enoyl-sn-glycerol 3-phosphate + H+ + Phosphate  (cytosol)
   Genes: NODE_11_length_168147_cov_65_970560_114
   MetaNetX MNXR95871

13. 1-tetradec-7-enoyl-sn-glycerol 3-phosphate O-acyltransferase (n-C14:1), EC 2.3.1.51
   1-tetradec-7-enoyl-sn-glycerol 3-phosphate + Cis-tetradec-7-enoyl-[acyl-carrier protein] (n-C14:1) → Acyl carrier protein + 1,2-ditetradec-7-enoyl-sn-glycerol 3-phosphate  (cytosol)
   Genes: NODE_5_length_259287_cov_74_173797_113
   MetaNetX MNXR95560

14. CDP-diacylglycerol synthetase (n-C14:1), EC 2.7.7.41
   CTP + H+ + 1,2-ditetradec-7-enoyl-sn-glycerol 3-phosphate → CDP-1,2-ditetradec-7-enoylglycerol + Diphosphate  (cytosol)
   Genes: NODE_1_length_1116566_cov_69_660755_888 or NODE_3_length_535784_cov_72_801100_465
   MetaNetX MNXR97156

15. Phosphatidylglycerol synthase (n-C14:1)
   CDP-1,2-ditetradec-7-enoylglycerol + Glycerol 3-phosphate → CMP + H+ + Phosphatidylglycerophosphate (ditetradec-7-enoyl, n-C14:1)  (cytosol)
   Genes: NODE_2_length_1032879_cov_67_235151_905 or NODE_2_length_1032879_cov_67_235151_918
   MetaNetX MNXR102591

16. Phosphatidylglycerol phosphate phosphatase (n-C14:1)
   H2O + Phosphatidylglycerophosphate (ditetradec-7-enoyl, n-C14:1) → Phosphatidylglycerol (ditetradec-7-enoyl, n-C14:1) + Phosphate  (cytosol)
   MetaNetX MNXR102562

17. Phosphatidate phosphatase (n-C14:1)
   H2O + 1,2-ditetradec-7-enoyl-sn-glycerol 3-phosphate → 1,2-Diacyl-sn-glycerol (ditetradec-7-enoyl, n-C14:1) + Phosphate  (cytosol)
   MetaNetX MNXR102349

18. Diacylglycerol kinase (n-C14:1)
   1,2-Diacyl-sn-glycerol (ditetradec-7-enoyl, n-C14:1) + ATP → ADP + H+ + 1,2-ditetradec-7-enoyl-sn-glycerol 3-phosphate  (cytosol)
   Genes: NODE_1_length_1116566_cov_69_660755_424
   MetaNetX MNXR97093

19. Acyl-(acyl carrier protein):phosphate acyltransferase (C16:1)
   H+ + Cis-hexadec-9-enoyl-[acyl-carrier protein] (n-C16:1) + Phosphate → Acyl carrier protein + Hexadecanoyl-phosphate (n-C16:1)  (cytosol)
   Genes: NODE_2_length_1032879_cov_67_235151_998 or (NODE_2_length_1032879_cov_67_235151_880 and NODE_2_length_1032879_cov_67_235151_998)
   MetaNetX MNXR95399

20. Acyl-phosphate:glycerol-3-phosphate acyltransferase (C16:1)
   Glycerol 3-phosphate + Hexadecanoyl-phosphate (n-C16:1) → 1-hexadec-9-enoyl-sn-glycerol 3-phosphate + H+ + Phosphate  (cytosol)
   Genes: NODE_11_length_168147_cov_65_970560_114
   MetaNetX MNXR95873

21. 1-hexadec-7-enoyl-sn-glycerol 3-phosphate O-acyltransferase (n-C16:1), EC 2.3.1.51
   1-hexadec-9-enoyl-sn-glycerol 3-phosphate + Cis-hexadec-9-enoyl-[acyl-carrier protein] (n-C16:1) → Acyl carrier protein + 1,2-dihexadec-9-enoyl-sn-glycerol 3-phosphate  (cytosol)
   Genes: NODE_5_length_259287_cov_74_173797_113
   MetaNetX MNXR95564

22. CDP-diacylglycerol synthetase (n-C16:1), EC 2.7.7.41
   CTP + H+ + 1,2-dihexadec-9-enoyl-sn-glycerol 3-phosphate → CDP-1,2-dihexadec-9-enoylglycerol + Diphosphate  (cytosol)
   Genes: NODE_1_length_1116566_cov_69_660755_888 or NODE_3_length_535784_cov_72_801100_465
   MetaNetX MNXR97159

23. Phosphatidylglycerol synthase (n-C16:1), EC 2.7.8.5
   CDP-1,2-dihexadec-9-enoylglycerol + Glycerol 3-phosphate → CMP + H+ + Phosphatidylglycerophosphate (dihexadec-9-enoyl, n-C16:1)  (cytosol)
   Genes: NODE_2_length_1032879_cov_67_235151_905 or NODE_2_length_1032879_cov_67_235151_918
   MetaNetX MNXR102594

24. Phosphatidylglycerol phosphate phosphatase (n-C16:1), EC 3.1.3.27
   H2O + Phosphatidylglycerophosphate (dihexadec-9-enoyl, n-C16:1) → Phosphatidylglycerol (dihexadec-9-enoyl, n-C16:1) + Phosphate  (cytosol)
   MetaNetX MNXR102565

25. Phosphatidate phosphatase (n-C16:1)
   H2O + 1,2-dihexadec-9-enoyl-sn-glycerol 3-phosphate → 1,2-Diacyl-sn-glycerol (dihexadec-9-enoyl, n-C16:1) + Phosphate  (cytosol)
   MetaNetX MNXR102353

26. Diacylglycerol kinase (n-C16:1)
   1,2-Diacyl-sn-glycerol (dihexadec-9-enoyl, n-C16:1) + ATP → ADP + H+ + 1,2-dihexadec-9-enoyl-sn-glycerol 3-phosphate  (cytosol)
   Genes: NODE_1_length_1116566_cov_69_660755_424
   MetaNetX MNXR97097

27. Diacylglycerol kinase (n-C14:0)
   1,2-Diacyl-sn-glycerol (ditetradecanoyl, n-C14:0) + ATP → ADP + H+ + 1,2-ditetradecanoyl-sn-glycerol 3-phosphate  (cytosol)
   Genes: NODE_1_length_1116566_cov_69_660755_424
   MetaNetX MNXR97092

28. CDP-diacylglycerol synthetase (n-C14:0), EC 2.7.7.41
   CTP + H+ + 1,2-ditetradecanoyl-sn-glycerol 3-phosphate → CDP-1,2-ditetradecanoylglycerol + Diphosphate  (cytosol)
   Genes: NODE_1_length_1116566_cov_69_660755_888 or NODE_3_length_535784_cov_72_801100_465
   MetaNetX MNXR97155

29. Phosphatidylglycerol synthase (n-C14:0)
   CDP-1,2-ditetradecanoylglycerol + Glycerol 3-phosphate → CMP + H+ + Phosphatidylglycerophosphate (ditetradecanoyl, n-C14:0)  (cytosol)
   Genes: NODE_2_length_1032879_cov_67_235151_905 or NODE_2_length_1032879_cov_67_235151_918
   MetaNetX MNXR102590

30. Phosphatidylglycerol phosphate phosphatase (n-C14:0)
   H2O + Phosphatidylglycerophosphate (ditetradecanoyl, n-C14:0) → Phosphatidylglycerol (ditetradecanoyl, n-C14:0) + Phosphate  (cytosol)
   MetaNetX MNXR102561

31. Diacylglycerol kinase (n-C16:0), EC 2.7.1.107
   1,2-Diacyl-sn-glycerol (dihexadecanoyl, n-C16:0) + ATP → ADP + H+ + 1,2-dihexadecanoyl-sn-glycerol 3-phosphate  (cytosol)
   Genes: NODE_1_length_1116566_cov_69_660755_424
   MetaNetX MNXR97094

32. CDP-diacylglycerol synthetase (n-C16:0), EC 2.7.7.41
   CTP + H+ + 1,2-dihexadecanoyl-sn-glycerol 3-phosphate → CDP-1,2-dihexadecanoylglycerol + Diphosphate  (cytosol)
   Genes: NODE_1_length_1116566_cov_69_660755_888 or NODE_3_length_535784_cov_72_801100_465
   MetaNetX MNXR97157

33. Phosphatidylglycerol synthase (n-C16:0), EC 2.7.8.5
   CDP-1,2-dihexadecanoylglycerol + Glycerol 3-phosphate → CMP + H+ + Phosphatidylglycerophosphate (dihexadecanoyl, n-C16:0)  (cytosol)
   Genes: NODE_2_length_1032879_cov_67_235151_905 or NODE_2_length_1032879_cov_67_235151_918
   MetaNetX MNXR102592

34. Phosphatidylglycerol phosphate phosphatase (n-C16:0), EC 3.1.3.27
   H2O + Phosphatidylglycerophosphate (dihexadecanoyl, n-C16:0) → Phosphatidylglycerol (dihexadecanoyl, n-C16:0) + Phosphate  (cytosol)
   MetaNetX MNXR102563

35. Diacylglycerol kinase (n-C18:0)
   1,2-Diacyl-sn-glycerol (dioctadecanoyl, n-C18:0) + ATP → ADP + H+ + 1,2-dioctadecanoyl-sn-glycerol 3-phosphate  (cytosol)
   Genes: NODE_1_length_1116566_cov_69_660755_424
   MetaNetX MNXR97098

36. CDP-diacylglycerol synthetase (n-C18:0), EC 2.7.7.41
   CTP + H+ + 1,2-dioctadecanoyl-sn-glycerol 3-phosphate → CDP-1,2-dioctadecanoylglycerol + Diphosphate  (cytosol)
   Genes: NODE_1_length_1116566_cov_69_660755_888 or NODE_3_length_535784_cov_72_801100_465
   MetaNetX MNXR97160

37. Phosphatidylglycerol synthase (n-C18:0), EC 2.7.8.5
   CDP-1,2-dioctadecanoylglycerol + Glycerol 3-phosphate → CMP + H+ + Phosphatidylglycerophosphate (dioctadecanoyl, n-C18:0)  (cytosol)
   Genes: NODE_2_length_1032879_cov_67_235151_905 or NODE_2_length_1032879_cov_67_235151_918
   MetaNetX MNXR102595

38. Phosphatidylglycerol phosphate phosphatase (n-C18:0), EC 3.1.3.27
   H2O + Phosphatidylglycerophosphate (dioctadecanoyl, n-C18:0) → Phosphatidylglycerol (dioctadecanoyl, n-C18:0) + Phosphate  (cytosol)
   MetaNetX MNXR102566

39. Diacylglycerol kinase (n-C18:1)
   1,2-Diacyl-sn-glycerol (dioctadec-11-enoyl, n-C18:1) + ATP → ADP + H+ + 1,2-dioctadec-11-enoyl-sn-glycerol 3-phosphate  (cytosol)
   Genes: NODE_1_length_1116566_cov_69_660755_424
   MetaNetX MNXR97100

40. CDP-diacylglycerol synthetase (n-C18:1), EC 2.7.7.41
   CTP + H+ + 1,2-dioctadec-11-enoyl-sn-glycerol 3-phosphate → CDP-1,2-dioctadec-11-enoylglycerol + Diphosphate  (cytosol)
   Genes: NODE_1_length_1116566_cov_69_660755_888 or NODE_3_length_535784_cov_72_801100_465
   MetaNetX MNXR97161

41. Phosphatidylglycerol synthase (n-C18:1), EC 2.7.8.5
   CDP-1,2-dioctadec-11-enoylglycerol + Glycerol 3-phosphate → CMP + H+ + Phosphatidylglycerophosphate (dioctadec-11-enoyl, n-C18:1)  (cytosol)
   Genes: NODE_2_length_1032879_cov_67_235151_905 or NODE_2_length_1032879_cov_67_235151_918
   MetaNetX MNXR102596

42. Phosphatidylglycerol phosphate phosphatase (n-C18:1), EC 3.1.3.27
   H2O + Phosphatidylglycerophosphate (dioctadec-11-enoyl, n-C18:1) → Phosphatidylglycerol (dioctadec-11-enoyl, n-C18:1) + Phosphate  (cytosol)
   MetaNetX MNXR102567

43. Glycerophosphodiester phosphodiesterase (Glycerophosphocholine), EC 3.1.4.2, 3.1.4.46
   Sn-Glycero-3-phosphocholine + H2O → Choline + Glycerol 3-phosphate + H+  (cytosol)
   Genes: NODE_1_length_1116566_cov_69_660755_880
   Rhea 16061, 16062; KEGG R01030; MetaNetX MNXR100410

44. Glycerol-3-phosphate acyltransferase (C12:0), EC 2.3.1.15
   Dodecanoyl-ACP (n-C12:0ACP) + Glycerol 3-phosphate → 1-dodecanoyl-sn-glycerol 3-phosphate + Acyl carrier protein  (cytosol)
   Genes: NODE_2_length_1032879_cov_67_235151_880
   MetaNetX MNXR99854

45. Glycerol-3-phosphate acyltransferase (C14:1), EC 2.3.1.15
   Glycerol 3-phosphate + Cis-tetradec-7-enoyl-[acyl-carrier protein] (n-C14:1) → 1-tetradec-7-enoyl-sn-glycerol 3-phosphate + Acyl carrier protein  (cytosol)
   Genes: NODE_2_length_1032879_cov_67_235151_880
   MetaNetX MNXR99856

46. Glycerol-3-phosphate acyltransferase (C16:1), EC 2.3.1.15
   Glycerol 3-phosphate + Cis-hexadec-9-enoyl-[acyl-carrier protein] (n-C16:1) → 1-hexadec-9-enoyl-sn-glycerol 3-phosphate + Acyl carrier protein  (cytosol)
   Genes: NODE_2_length_1032879_cov_67_235151_880
   MetaNetX MNXR99859

47. Glycerophosphodiester phosphodiesterase (Glycerophosphocholine), EC 3.1.4.2, 3.1.4.46
   Sn-Glycero-3-phosphocholine + H2O → Choline + Glycerol 3-phosphate + H+  (periplasm)
   Rhea 16061, 16062; KEGG R01030; MetaNetX MNXR100410

48. Glycerophosphodiester phosphodiesterase (Glycerophosphoethanolamine), EC 3.1.4.2, 3.1.4.46
   Sn-Glycero-3-phosphoethanolamine + H2O → Ethanolamine + Glycerol 3-phosphate + H+  (cytosol)
   Genes: NODE_1_length_1116566_cov_69_660755_880
   Rhea 29319, 29320; KEGG R01470; MetaNetX MNXR100411

49. Glycerophosphodiester phosphodiesterase (Glycerophosphoglycerol), EC 3.1.4.46
   Glycerophosphoglycerol + H2O → Glycerol 3-phosphate + Glycerol + H+  (cytosol)
   Genes: NODE_1_length_1116566_cov_69_660755_880
   MetaNetX MNXR100413

50. Phosphatidylglycerol phosphate phosphatase (periplasm, n-C14:0), EC 3.1.3.27
   H2O + Phosphatidylglycerophosphate (didodecanoyl, n-C12:0) → Phosphatidylglycerol (didodecanoyl, n-C12:0) + Phosphate  (periplasm)
   MetaNetX MNXR102560

51. Cardiolipin synthase (periplasmic, n-C12:0)
   2 Phosphatidylglycerol (didodecanoyl, n-C12:0) ⇌ Cardiolipin (tetradodecanoyl, n-C12:0) + Glycerol  (periplasm)
   Genes: NODE_2_length_1032879_cov_67_235151_31
   MetaNetX MNXR96781

52. Cardiolipin hydrolase (periplasm, n-C12:0)
   Cardiolipin (tetradodecanoyl, n-C12:0) + H2O → H+ + 1,2-didodecanoyl-sn-glycerol 3-phosphate + Phosphatidylglycerol (didodecanoyl, n-C12:0)  (periplasm)
   MetaNetX MNXR96774

53. Phospholipase A2 (phosphatidate, n-C12:0) (periplasm), EC 3.1.1.4
   H2O + 1,2-didodecanoyl-sn-glycerol 3-phosphate → 1-dodecanoyl-sn-glycerol 3-phosphate + Dodecanoate (n-C12:0) + H+  (periplasm)
   MetaNetX MNXR102989

54. Lysophospholipase L1 (2-acylglycerophosphotidate, n-C12:0) (periplasm), EC 3.1.1.5
   1-dodecanoyl-sn-glycerol 3-phosphate + H2O → Dodecanoate (n-C12:0) + Glycerol 3-phosphate + H+  (periplasm)
   Genes: NODE_3_length_535784_cov_72_801100_136
   MetaNetX MNXR101141

55. Phospholipase A2 (phosphatidylglycerol, n-C12:0) (periplasm)
   H2O + Phosphatidylglycerol (didodecanoyl, n-C12:0) → 1-Acyl-sn-glycero-3-phosphoglycerol (n-C12:0) + Dodecanoate (n-C12:0) + H+  (periplasm)
   MetaNetX MNXR103003

56. Lysophospholipase L1 (2-acylglycerophosphoglycerol, n-C12:0) (periplasm)
   1-Acyl-sn-glycero-3-phosphoglycerol (n-C12:0) + H2O → Dodecanoate (n-C12:0) + Glycerophosphoglycerol + H+  (periplasm)
   Genes: NODE_3_length_535784_cov_72_801100_136
   MetaNetX MNXR101155

57. Cardiolipin synthase (periplasmic, n-C14:0)
   2 Phosphatidylglycerol (ditetradecanoyl, n-C14:0) ⇌ Cardiolipin (tetratetradecanoyl, n-C14:0) + Glycerol  (periplasm)
   Genes: NODE_2_length_1032879_cov_67_235151_31
   MetaNetX MNXR96782

58. Cardiolipin hydrolase (periplasm, n-C14:0)
   Cardiolipin (tetratetradecanoyl, n-C14:0) + H2O → H+ + 1,2-ditetradecanoyl-sn-glycerol 3-phosphate + Phosphatidylglycerol (ditetradecanoyl, n-C14:0)  (periplasm)
   MetaNetX MNXR96775

59. Phosphatidate phosphatase (periplasmic, n-C14:0)
   H2O + 1,2-ditetradecanoyl-sn-glycerol 3-phosphate → 1,2-Diacyl-sn-glycerol (ditetradecanoyl, n-C14:0) + Phosphate  (periplasm)
   MetaNetX MNXR102348

60. Cardiolipin synthase (periplasmic, n-C14:1)
   2 Phosphatidylglycerol (ditetradec-7-enoyl, n-C14:1) ⇌ Cardiolipin (tetratetradec-7-enoyl, n-C14:1) + Glycerol  (periplasm)
   Genes: NODE_2_length_1032879_cov_67_235151_31
   MetaNetX MNXR96783

61. Cardiolipin hydrolase (periplasm, n-C14:1)
   Cardiolipin (tetratetradec-7-enoyl, n-C14:1) + H2O → H+ + 1,2-ditetradec-7-enoyl-sn-glycerol 3-phosphate + Phosphatidylglycerol (ditetradec-7-enoyl, n-C14:1)  (periplasm)
   MetaNetX MNXR96776

62. Phospholipase A2 (phosphatidate, n-C14:1) (periplasm), EC 3.1.1.4
   H2O + 1,2-ditetradec-7-enoyl-sn-glycerol 3-phosphate → 1-tetradec-7-enoyl-sn-glycerol 3-phosphate + H+ + Tetradecenoate (n-C14:1)  (periplasm)
   MetaNetX MNXR102991

63. Lysophospholipase L1 (2-acylglycerophosphotidate, n-C14:1) (periplasm), EC 3.1.1.5
   1-tetradec-7-enoyl-sn-glycerol 3-phosphate + H2O → Glycerol 3-phosphate + H+ + Tetradecenoate (n-C14:1)  (periplasm)
   Genes: NODE_3_length_535784_cov_72_801100_136
   MetaNetX MNXR101143

64. Cardiolipin synthase (periplasmic, n-C16:0)
   2 Phosphatidylglycerol (dihexadecanoyl, n-C16:0) ⇌ Cardiolipin (tetrahexadecanoyl, n-C16:0) + Glycerol  (periplasm)
   Genes: NODE_2_length_1032879_cov_67_235151_31
   MetaNetX MNXR96784

65. Cardiolipin hydrolase (periplasm, n-C16:0)
   Cardiolipin (tetrahexadecanoyl, n-C16:0) + H2O → H+ + 1,2-dihexadecanoyl-sn-glycerol 3-phosphate + Phosphatidylglycerol (dihexadecanoyl, n-C16:0)  (periplasm)
   MetaNetX MNXR96777

66. Phosphatidate phosphatase (periplasmic, n-C16:0), EC 3.1.3.4
   H2O + 1,2-dihexadecanoyl-sn-glycerol 3-phosphate → 1,2-Diacyl-sn-glycerol (dihexadecanoyl, n-C16:0) + Phosphate  (periplasm)
   MetaNetX MNXR102350

67. Cardiolipin synthase (periplasmic, n-C16:1)
   2 Phosphatidylglycerol (dihexadec-9-enoyl, n-C16:1) ⇌ Cardiolipin (tetrahexadec-9-enoyl, n-C16:1) + Glycerol  (periplasm)
   Genes: NODE_2_length_1032879_cov_67_235151_31
   MetaNetX MNXR96786

68. Cardiolipin hydrolase (periplasm, n-C16:1)
   Cardiolipin (tetrahexadec-9-enoyl, n-C16:1) + H2O → H+ + 1,2-dihexadec-9-enoyl-sn-glycerol 3-phosphate + Phosphatidylglycerol (dihexadec-9-enoyl, n-C16:1)  (periplasm)
   MetaNetX MNXR96778

69. Phospholipase A2 (phosphatidate, n-C16:1) (periplasm)
   H2O + 1,2-dihexadec-9-enoyl-sn-glycerol 3-phosphate → 1-hexadec-9-enoyl-sn-glycerol 3-phosphate + H+ + Hexadecenoate (n-C16:1)  (periplasm)
   MetaNetX MNXR102993

70. Lysophospholipase L1 (2-acylglycerophosphotidate, n-C16:1) (periplasm)
   1-hexadec-9-enoyl-sn-glycerol 3-phosphate + H2O → Glycerol 3-phosphate + H+ + Hexadecenoate (n-C16:1)  (periplasm)
   Genes: NODE_3_length_535784_cov_72_801100_136
   MetaNetX MNXR101145

71. Cardiolipin synthase (periplasmic, n-C18:0)
   2 Phosphatidylglycerol (dioctadecanoyl, n-C18:0) ⇌ Cardiolipin (tetraoctadecanoyl, n-C18:0) + Glycerol  (periplasm)
   Genes: NODE_2_length_1032879_cov_67_235151_31
   MetaNetX MNXR96787

72. Cardiolipin hydrolase (periplasm, n-C18:0)
   Cardiolipin (tetraoctadecanoyl, n-C18:0) + H2O → H+ + 1,2-dioctadecanoyl-sn-glycerol 3-phosphate + Phosphatidylglycerol (dioctadecanoyl, n-C18:0)  (periplasm)
   MetaNetX MNXR96779

73. Phosphatidate phosphatase (periplasmic, n-C18:0)
   H2O + 1,2-dioctadecanoyl-sn-glycerol 3-phosphate → 1,2-Diacyl-sn-glycerol (dioctadecanoyl, n-C18:0) + Phosphate  (periplasm)
   MetaNetX MNXR102354

74. Cardiolipin synthase (periplasmic, n-C18:1)
   2 Phosphatidylglycerol (dioctadec-11-enoyl, n-C18:1) ⇌ Cardiolipin (tetraoctadec-11-enoyl, n-C18:1) + Glycerol  (periplasm)
   Genes: NODE_2_length_1032879_cov_67_235151_31
   MetaNetX MNXR96788

75. Cardiolipin hydrolase (periplasm, n-C18:1)
   Cardiolipin (tetraoctadec-11-enoyl, n-C18:1) + H2O → H+ + 1,2-dioctadec-11-enoyl-sn-glycerol 3-phosphate + Phosphatidylglycerol (dioctadec-11-enoyl, n-C18:1)  (periplasm)
   MetaNetX MNXR96780

76. Phosphatidate phosphatase (periplasmic, n-C18:1)
   H2O + 1,2-dioctadec-11-enoyl-sn-glycerol 3-phosphate → 1,2-Diacyl-sn-glycerol (dioctadec-11-enoyl, n-C18:1) + Phosphate  (periplasm)
   MetaNetX MNXR102356

77. Phosphatidylglycerol phosphate phosphatase (periplasm, n-C14:0)
   H2O + Phosphatidylglycerophosphate (ditetradecanoyl, n-C14:0) → Phosphatidylglycerol (ditetradecanoyl, n-C14:0) + Phosphate  (periplasm)
   MetaNetX MNXR102561

78. Phosphatidylglycerol phosphate phosphatase (periplasm, n-C14:1)
   H2O + Phosphatidylglycerophosphate (ditetradec-7-enoyl, n-C14:1) → Phosphatidylglycerol (ditetradec-7-enoyl, n-C14:1) + Phosphate  (periplasm)
   MetaNetX MNXR102562

79. Phosphatidylglycerol phosphate phosphatase (periplasm, n-C16:0), EC 3.1.3.27
   H2O + Phosphatidylglycerophosphate (dihexadecanoyl, n-C16:0) → Phosphatidylglycerol (dihexadecanoyl, n-C16:0) + Phosphate  (periplasm)
   MetaNetX MNXR102563

80. Phosphatidylglycerol phosphate phosphatase (periplasm, n-C16:1), EC 3.1.3.27
   H2O + Phosphatidylglycerophosphate (dihexadec-9-enoyl, n-C16:1) → Phosphatidylglycerol (dihexadec-9-enoyl, n-C16:1) + Phosphate  (periplasm)
   MetaNetX MNXR102565

81. Phosphatidylglycerol phosphate phosphatase (periplasm, n-C18:0), EC 3.1.3.27
   H2O + Phosphatidylglycerophosphate (dioctadecanoyl, n-C18:0) → Phosphatidylglycerol (dioctadecanoyl, n-C18:0) + Phosphate  (periplasm)
   MetaNetX MNXR102566

82. Phosphatidylglycerol phosphate phosphatase (periplasm, n-C18:1), EC 3.1.3.27
   H2O + Phosphatidylglycerophosphate (dioctadec-11-enoyl, n-C18:1) → Phosphatidylglycerol (dioctadec-11-enoyl, n-C18:1) + Phosphate  (periplasm)
   MetaNetX MNXR102567

83. Phospholipase A1 (phosphatidylethanolamine, n-C14:1) (periplasm)
   H2O + Phosphatidylethanolamine (ditetradec-7-enoyl, n-C14:1) → 2-Acyl-sn-glycero-3-phosphoethanolamine (n-C14:1) + H+ + Tetradecenoate (n-C14:1)  (periplasm)
   MetaNetX MNXR102976

84. Phospholipase A1 (phosphatidylethanolamine, n-C16:1) (periplasm)
   H2O + Phosphatidylethanolamine (dihexadec-9enoyl, n-C16:1) → 2-Acyl-sn-glycero-3-phosphoethanolamine (n-C16:1) + H+ + Hexadecenoate (n-C16:1)  (periplasm)
   MetaNetX MNXR102978

85. Phospholipase A2 (phosphatidylethanolamine, n-C12:0) (periplasm)
   H2O + Phosphatidylethanolamine (didodecanoyl, n-C12:0) → 1-Acyl-sn-glycero-3-phosphoethanolamine (n-C12:0) + Dodecanoate (n-C12:0) + H+  (periplasm)
   MetaNetX MNXR102996

86. Lysophospholipase L1 (2-acylglycerophosphoethanolamine, n-C12:0) (periplasm)
   1-Acyl-sn-glycero-3-phosphoethanolamine (n-C12:0) + H2O → Dodecanoate (n-C12:0) + Sn-Glycero-3-phosphoethanolamine + H+  (periplasm)
   Genes: NODE_3_length_535784_cov_72_801100_136
   MetaNetX MNXR101148

Genes: NODE_2_length_1032879_cov_67_235151_998, NODE_2_length_1032879_cov_67_235151_880, NODE_5_length_259287_cov_74_173797_113, NODE_11_length_168147_cov_65_970560_114, NODE_2_length_1032879_cov_67_235151_31, NODE_1_length_1116566_cov_69_660755_424, NODE_1_length_1116566_cov_69_660755_888, NODE_3_length_535784_cov_72_801100_465, NODE_1_length_1116566_cov_69_660755_880, NODE_3_length_535784_cov_72_801100_136, NODE_2_length_1032879_cov_67_235151_905, NODE_2_length_1032879_cov_67_235151_918

Subsystem: Glycerophospholipid metabolism